Pantothenate and CoA biosynthesis - Pantoea sp. PSNIH2
KEGG pathway panp00770
Organism: Pantoea sp. PSNIH2 (Prokaryotes > Bacteria > Enterobacteria > Pantoea)
Genes are placed on KEGG's reference pathway by orthology. The organism may not use every step.
Class: Metabolism > Metabolism of cofactors and vitamins

## Pantothenate biosynthesis, valine/L-aspartate => pantothenate (module M00119, complete in this genome)
1. L-Valine <=> 3-Methyl-2-oxobutanoic acid. L-Valine + 2-Oxoglutarate <=> 3-Methyl-2-oxobutanoic acid + L-Glutamate (R01214, EC 2.6.1.42). Catalysed by branched-chain amino acid aminotransferase: PSNIH2_16680.
2. 3-Methyl-2-oxobutanoic acid => 2-Dehydropantoate. 5,10-Methylenetetrahydrofolate + 3-Methyl-2-oxobutanoic acid + H2O <=> Tetrahydrofolate + 2-Dehydropantoate (R01226, EC 2.1.2.11). Catalysed by 3-methyl-2-oxobutanoate hydroxymethyltransferase: panB (PSNIH2_14150).
3. 2-Dehydropantoate <=> (R)-Pantoate. (R)-Pantoate + NADP+ <=> 2-Dehydropantoate + NADPH + H+ (R02472, EC 1.1.1.169). Catalysed by 2-dehydropantoate 2-reductase: PSNIH2_12745.
4. New starting compound: L-Aspartate => beta-Alanine. L-Aspartate <=> beta-Alanine + CO2 (R00489, EC 4.1.1.11). Catalysed by aspartate 1-decarboxylase: PSNIH2_14160.
5. (R)-Pantoate + beta-Alanine => Pantothenate. ATP + (R)-Pantoate + beta-Alanine <=> AMP + Diphosphate + Pantothenate (R02473, EC 6.3.2.1). Catalysed by pantoate--beta-alanine ligase: panC (PSNIH2_14155).

## Coenzyme A biosynthesis, pantothenate => CoA (module M00120, complete in this genome)
1. Pantothenate => D-4'-Phosphopantothenate. ATP + Pantothenate <=> ADP + D-4'-Phosphopantothenate (R03018, EC 2.7.1.33). Catalysed by type I pantothenate kinase: PSNIH2_19380.
2. D-4'-Phosphopantothenate => (R)-4'-Phosphopantothenoyl-L-cysteine. CTP + D-4'-Phosphopantothenate + L-Cysteine <=> CMP + Diphosphate + (R)-4'-Phosphopantothenoyl-L-cysteine (R04231, EC 6.3.2.5). Catalysed by phosphopantothenoylcysteine decarboxylase / phosphopantothenate---cysteine ligase: PSNIH2_17110.
3. (R)-4'-Phosphopantothenoyl-L-cysteine => Pantetheine 4'-phosphate. (R)-4'-Phosphopantothenoyl-L-cysteine <=> Pantetheine 4'-phosphate + CO2 (R03269, EC 4.1.1.36). Catalysed by phosphopantothenoylcysteine decarboxylase / phosphopantothenate---cysteine ligase: PSNIH2_17110.
4. Pantetheine 4'-phosphate <=> Dephospho-CoA. ATP + Pantetheine 4'-phosphate <=> Diphosphate + Dephospho-CoA (R03035, EC 2.7.7.3). Catalysed by pantetheine-phosphate adenylyltransferase: coaD (PSNIH2_17085).
5. Dephospho-CoA => CoA. ATP + Dephospho-CoA <=> ADP + CoA (R00130, EC 2.7.1.24). Catalysed by dephospho-CoA kinase: coaE (PSNIH2_14375).

## Further reactions
Pantetheine 4'-phosphate <=> Dephospho-CoA. Dephospho-CoA + H2O <=> Pantetheine 4'-phosphate + AMP (R03036, EC 3.6.1.9). Catalysed by nucleoside triphosphate diphosphatase: mazG (PSNIH2_02360).
CoA + Apo-[acyl-carrier protein] => Acyl-carrier protein + Adenosine 3',5'-bisphosphate. CoA + Apo-[acyl-carrier protein] <=> Adenosine 3',5'-bisphosphate + Acyl-carrier protein (R01625, EC 2.7.8.7). Catalysed by holo-[acyl-carrier protein] synthase: acpS (PSNIH2_03050), PSNIH2_10635.
Acyl-carrier protein => Pantetheine 4'-phosphate + Apo-[acyl-carrier protein]. Acyl-carrier protein + H2O <=> Pantetheine 4'-phosphate + Apo-[acyl-carrier protein] (R01623, EC 3.1.4.14). Catalysed by acyl carrier protein phosphodiesterase: PSNIH2_12845.
Pyruvate => (S)-2-Acetolactate. (S)-2-Acetolactate + CO2 <=> 2 Pyruvate (R00226, EC 2.2.1.6). Catalysed by acetolactate synthase I/II/III large subunit: PSNIH2_01805, PSNIH2_14505, PSNIH2_16690, PSNIH2_17360; acetolactate synthase I/III small subunit: ilvH (PSNIH2_14500); acetolactate synthase II small subunit: ilvM (PSNIH2_16685).
(S)-2-Acetolactate => (R)-2,3-Dihydroxy-3-methylbutanoate. (R)-2,3-Dihydroxy-3-methylbutanoate + NADP+ <=> (S)-2-Acetolactate + NADPH + H+ (R04439, EC 1.1.1.86). Catalysed by ketol-acid reductoisomerase: PSNIH2_16660.
(R)-2,3-Dihydroxy-3-methylbutanoate => 3-Methyl-2-oxobutanoic acid. (R)-2,3-Dihydroxy-3-methylbutanoate <=> 3-Methyl-2-oxobutanoic acid + H2O (R04441, EC 4.2.1.9). Catalysed by dihydroxy-acid dehydratase: PSNIH2_16675.
Pantetheine => Pantetheine 4'-phosphate. ATP + Pantetheine <=> ADP + Pantetheine 4'-phosphate (R02971, EC 2.7.1.33). Catalysed by type I pantothenate kinase: PSNIH2_19380.
N-((R)-Pantothenoyl)-L-cysteine => (R)-4'-Phosphopantothenoyl-L-cysteine. ATP + N-((R)-Pantothenoyl)-L-cysteine <=> ADP + (R)-4'-Phosphopantothenoyl-L-cysteine (R04391, EC 2.7.1.33). Catalysed by type I pantothenate kinase: PSNIH2_19380.

## Compounds on the reference map, across all species
CoA; Pyruvate; L-Aspartate; Adenosine 3',5'-bisphosphate; L-Cysteine; beta-Alanine; Uracil; 3-Methyl-2-oxobutanoic acid; L-Valine; Acyl-carrier protein; 5,6-Dihydrouracil; (R)-Pantoate; Spermine; Pantetheine; Pantothenate; Dephospho-CoA; 2-Dehydropantoate; (R)-4-Dehydropantoate; (R)-3,3-Dimethylmalate; Pantetheine 4'-phosphate; 3-Ureidopropionate; D-4'-Phosphopantothenate; Apo-[acyl-carrier protein]; N-((R)-Pantothenoyl)-L-cysteine; (R)-2,3-Dihydroxy-3-methylbutanoate; (R)-4'-Phosphopantothenoyl-L-cysteine; 3-Aminopropanal; Pantothenol; (S)-2-Acetolactate; (R)-4-Phosphopantoate

## Modules complete in this genome
Valine/isoleucine biosynthesis, pyruvate => valine / 2-oxobutanoate => isoleucine (M00019)
Pantothenate biosynthesis, valine/L-aspartate => pantothenate (M00119)
Coenzyme A biosynthesis, pantothenate => CoA (M00120)

## Related pathways
Glycolysis / Gluconeogenesis; Pyrimidine metabolism; Alanine, aspartate and glutamate metabolism; Cysteine and methionine metabolism; Arginine and proline metabolism; beta-Alanine metabolism; Propanoate metabolism
